Pathway: DNA replication - Staphylococcus aureus 502A
KEGG pathway saud03030
Organism: Staphylococcus aureus 502A (Prokaryotes > Bacteria > Bacilli > Staphylococcus)
Derived from the reference map by orthology, which does not show that the pathway is active here.
Class: Genetic Information Processing > Replication and repair

Genes:
CH52_09455: DNA polymerase III subunit epsilon [K02342; EC 2.7.7.7]
CH52_10595: DNA polymerase III subunit alpha [K02337; EC 2.7.7.7]
polC (CH52_12765): DNA polymerase III PolC [K03763; EC 2.7.7.7]
CH52_03460: DNA polymerase III subunit gamma/tau [K02343; EC 2.7.7.7]
CH52_03415: DNA polymerase III subunit delta' [K02341; EC 2.7.7.7]
CH52_11130: DNA polymerase III subunit delta [K02340; EC 2.7.7.7]
CH52_05440: DNA polymerase III subunit beta [K02338; EC 2.7.7.7]
CH52_05370: DNA helicase [K02314; EC 5.6.2.3]
CH52_11255: DNA primase [K02316; EC 2.7.7.101]
CH52_03895: single-stranded DNA-binding protein [K03111]
CH52_08475: single-stranded DNA-binding protein [K03111]
CH52_11900: ribonuclease H [K03469; EC 3.1.26.4]
CH52_12865: ribonuclease HII [K03470; EC 3.1.26.4]
CH52_00190: ribonuclease HIII [K03471; EC 3.1.26.4]
CH52_10655: DNA polymerase I [K02335; EC 2.7.7.7]
ligA (CH52_09405): NAD-dependent DNA ligase LigA [K01972; EC 6.5.1.2]
